EMBL GEMs Lautropia mirabilis ATCC 51599: Citric Acid Cycle
Organism: Lautropia mirabilis ATCC 51599
12 reactions and 17 genes.
The model file names no subsystems; reactions are grouped by the subsystem or pathway that their identifiers have in BiGG, VMH, KEGG or MetaCyc, so a group may be only a fragment of its pathway.

reaction | equation | compartment | EC | gene rule | PMID
Oxoglutarate dehydrogenase (dihydrolipoamide S-succinyltransferase) | CoA + S Succinyldihydrolipoamide -> Succinyl-CoA + Dihydrolipoamide | cytosol | 2.3.1.61 | odhB [WP_005672942_1] | -
Succinyl-CoA synthetase (ADP-forming) | ATP + CoA + Succinate <-> ADP + Phosphate + Succinyl-CoA | cytosol | 6.2.1.5 | sucC [WP_005671703_1] and sucD [WP_005671704_1] | -
Fumarate reductase | Fumarate + Menaquinol 8 -> Menaquinone 8 + Succinate | cytosol | - | frdA [WP_005673200_1] and WP_005673201.1 and frdD [WP_005673203_1] and EL249_RS08115 [WP_050781828_1] | -
Fumarate reductase | 2-Demethylmenaquinol 8 + Fumarate -> 2-Demethylmenaquinone 8 + Succinate | cytosol | 1.3.99.1 | frdA [WP_005673200_1] and WP_005673201.1 and frdD [WP_005673203_1] and EL249_RS08115 [WP_050781828_1] | -
Fumarase | Fumarate + H2O <-> L-Malate | cytosol | 4.2.1.2 | fumC [WP_005673793_1] | -
Malate dehydrogenase | L-Malate + NAD+ <-> H+ + NADH + Oxaloacetate | cytosol | 1.1.1.37 | WP_005672737.1 or EL249_RS09100 [WP_005672960_1] or WP_005674862.1 | -
Citrate synthase | Acetyl-CoA + H2O + Oxaloacetate -> Citrate + CoA + H+ | cytosol | 2.3.3.3 | gltA [WP_005672952_1] | -
Aconitase | Citrate <-> Isocitrate | cytosol | 4.2.1.3 | acnA [WP_005672965_1] or acnB [WP_005674686_1] | -
Aconitase (half-reaction B, Isocitrate hydro-lyase) | Cis-Aconitate + H2O <-> Isocitrate | cytosol | 4.2.1.3 | acnA [WP_005672965_1] or acnB [WP_005674686_1] | -
Isocitrate dehydrogenase (NADP) | Isocitrate + NADP+ <-> 2-Oxoglutarate + CO2 + NADPH | cytosol | 1.1.1.42 | icd [WP_005673464_1] | -
2-Oxogluterate dehydrogenase | 2-Oxoglutarate + CoA + NAD+ -> CO2 + NADH + Succinyl-CoA | cytosol | 2.3.1.61 | (lpdA [WP_005672940_1] and odhB [WP_005672942_1] and EL249_RS09160 [WP_005672944_1]) or (odhB [WP_005672942_1] and EL249_RS09160 [WP_005672944_1] and lpdA [WP_005673242_1]) | -
Aconitase (half-reaction A, Citrate hydro-lyase) | Citrate <-> Cis-Aconitate + H2O | cytosol | 4.2.1.3 | acnA [WP_005672965_1] or acnB [WP_005674686_1] | -

Genes: acnA, acnB, odhB, lpdA, EL249_RS09160, gltA, frdA, WP_005673201.1, frdD, EL249_RS08115, fumC, icd, WP_005672737.1, EL249_RS09100, WP_005674862.1, sucC, sucD